Starch and sucrose metabolism in Bacillus thuringiensis Bt407
Subsystem of AGORA2 Bacillus thuringiensis Bt407, a genome-scale metabolic model of Bacillus thuringiensis Bt407, version 2.01. It holds 23 reactions and 9 genes.

reaction | equation | compartment | EC | gene rule | PMID
Alpha-Amylase, Extracellular (Strch1 -> Strch2) | 8 H2O + starch, structure 1 (1,6-{7[1,4-Glc], 4[1,4-Glc]}) -> 8 D-glucose + starch, structure 2 (1,6-{2[1,4-Glc], [1,4-Glc]}) | extracellular space | - | - | -
Oligo-1, 6-Glucosidase (Strch2 ->Strch3), Extracellular | H2O + starch, structure 2 (1,6-{2[1,4-Glc], [1,4-Glc]}) -> D-glucose + Maltose | extracellular space | - | - | -
Alpha-Amylase, Extracellular (Glygn2 -> Glygn4) | glycogen, structure 2 (glycogenin-1,6-{7[1,4-Glc], 4[1,4-Glc]}) + 8 H2O -> 8 D-glucose + glycogen, structure 4 (glycogenin-1,6-{2[1,4-Glc], [1,4-Glc]}) | extracellular space | - | - | -
Oligo-1, 6-Glucosidase (Glygn4 -> Glygn5), Extracellular | glycogen, structure 4 (glycogenin-1,6-{2[1,4-Glc], [1,4-Glc]}) + H2O -> D-glucose + glycogen, structure 5 (glycogenin-2[1,4-Glc]) | extracellular space | - | - | -
Glucoamylase, Extracellular (Glygn5 -> Malt) | glycogen, structure 5 (glycogenin-2[1,4-Glc]) + H2O -> Tyr-194 of apo-glycogenin protein (primer for glycogen synthesis) + Maltose | extracellular space | - | - | -
1,4-beta-D-Glucan glucohydrolase | cellobiose + H2O -> 2 D-glucose | cytosol | 3.2.1.21 | BTB_RS18815 | -
beta-glucosidase (methyl-alpha-D-glucoside) | H2O + alpha-Methyl-D-glucoside <-> D-glucose + methanol | cytosol | 3.2.1.21 | BTB_RS18815 | -
beta-glucosidase | H2O + beta-Methylglucoside <-> D-glucose + methanol | cytosol | 3.2.1.21 | BTB_RS18815 | -
Maltodextrin glucosidase (dextrin) | Dextrin + 5 H2O -> 6 D-glucose | cytosol | 3.2.1.20 | BTB_RS20380 | -
glycogen synthase (ADPGlc) | ADP alpha-D-glucoside(2-) -> ADP + Glycogen + H+ | cytosol | 2.4.1.21 | BTB_RS24715 | -
glycogen phosphorylase | Glycogen + phosphate -> D-Glucose 1-phosphate | cytosol | - | BTB_RS24710 | -
Glucose-1-phosphate cytidylyltransferase (EC 2.7.7.33) | CTP + D-Glucose 1-phosphate + H+ <-> CDPglucose + Diphosphate | cytosol | 2.7.7.33 | BTB_RS16785 | -
Isomaltose 6-alpha-D-glucanohydrolase | H2O + Isomaltose, Brachiose -> 2 D-glucose | cytosol | 3.2.1.10 | BTB_RS20380 | -
maltose-6-phosphate hydrolase | H2O + Maltose 6-phosphate -> D-Glucose 6-phosphate + D-glucose | cytosol | 3.2.1.122 | - | -
Maltodextrin glucosidase (maltoheptaose) | H2O + maltoheptaose -> D-glucose + Maltohexaose | cytosol | 3.2.1.1 | BTB_RS20380 | -
Maltodextrin glucosidase (maltohexaose) | H2O + Maltohexaose -> D-glucose + maltopentaose | cytosol | 3.2.1.1 | BTB_RS20380 | -
Maltodextrin glucosidase (maltopentaose) | H2O + maltopentaose -> D-glucose + Maltotetraose | cytosol | 3.2.1.1 | BTB_RS20380 | -
Maltodextrin glucosidase (maltotetraose) | H2O + Maltotetraose -> D-glucose + maltotriose | cytosol | 3.2.1.1 | BTB_RS20380 | -
Maltodextrin Glucosidase (Maltotriose) | H2O + maltotriose -> D-glucose + Maltose | cytosol | 3.2.1.20 | BTB_RS20380 | -
4-alpha-D-glucosyltransferase (dephosphorylating), irreversible | Maltose + 2 phosphate -> 2 D-Glucose 1-phosphate + H2O | cytosol | 2.7.7.33 | - | -
Alpha-Glucosidase | H2O + Maltose -> 2 D-glucose | cytosol | 3.2.1.20 | BTB_RS20380 or BTB_RS02135 | -
maltose O-acetyltransferase | Acetyl-CoA + Maltose <-> Acetyl-maltose + CoA | cytosol | 2.3.1.79 | BTB_RS16695 or BTB_RS23655 | -
trehalose-6-phosphate hydrolase | H2O + alpha,alpha-Trehalose 6-phosphate -> D-Glucose 6-phosphate + D-glucose | cytosol | 3.2.1.93 | BTB_RS03205 | -

Genes: BTB_RS18815, BTB_RS20380, BTB_RS16785, BTB_RS24710, BTB_RS24715, BTB_RS02135, BTB_RS16695, BTB_RS23655, BTB_RS03205